One subsystem of iMM_madrid (HelikarLab/COMO), a genome-scale metabolic model of Mus musculus: 15 reactions and 9 genes.

- Adenosine + GTP => H+ + AMP + GDP in the cytosol. Adenosine kinase, no gene assigned.
- Adenosine + Deoxyguanosine-5'-Triphosphate => H+ + AMP + Deoxyguanosine-5'-Diphosphate in the cytosol. Adenosine kinase, no gene assigned.
- ATP + Inosine => ADP + H+ + Inosine-5'-Monophosphate in the cytosol. Insosine kinase (EC 2.7.1.73), no gene assigned.
- H2O + Inosine-5'-Monophosphate <=> 5-Formamido-1-(5-Phospho-D-Ribosyl)Imidazole-4-Carboxamide in the cytosol. IMP cyclohydrolase (EC 2.1.2.3, 3.5.4.10), encoded by Atic.
- 10-Formyltetrahydrofolate + 5-Amino-1-(5-Phospho-D-Ribosyl)Imidazole-4-Carboxamide <=> 5,6,7,8-Tetrahydrofolate + 5-Formamido-1-(5-Phospho-D-Ribosyl)Imidazole-4-Carboxamide in the cytosol. Phosphoribosylaminoimidazolecarboxamide formyltransferase (EC 2.1.2.3), encoded by Atic.
- 10-Formyltetrahydrofolate + N1-(5-Phospho-D-Ribosyl)Glycinamide <=> H+ + 5,6,7,8-Tetrahydrofolate + N2-Formyl-N1-(5-Phospho-D-Ribosyl)Glycinamide in the cytosol. Phosphoribosylglycinamide formyltransferase (EC 2.1.2.2), encoded by Gart.
- H2O + ATP + L-Glutamine + N2-Formyl-N1-(5-Phospho-D-Ribosyl)Glycinamide => ADP + H+ + Orthophosphate + L-Glutamate + 2-(Formamido)-N1-(5-Phospho-D-Ribosyl)Acetamidine in the cytosol. Phosphoribosylformylglycinamidine synthase (EC 6.3.5.3), encoded by Pfas.
- ATP + 2-(Formamido)-N1-(5-Phospho-D-Ribosyl)Acetamidine => ADP + 2 H+ + Orthophosphate + 5-Amino-1-(5-Phospho-D-Ribosyl)Imidazole in the cytosol. Phosphoribosylaminoimidazole synthase (EC 6.3.3.1), encoded by Gart.
- CO2 + 5-Amino-1-(5-Phospho-D-Ribosyl)Imidazole <=> H+ + 5-Amino-1-(5-Phospho-D-Ribosyl)Imidazole-4-Carboxylate in the cytosol. Phosphoribosylaminoimidazole carboxylase (EC 4.1.1.21), encoded by Paics.
- ATP + L-Aspartate + 5-Amino-1-(5-Phospho-D-Ribosyl)Imidazole-4-Carboxylate => ADP + H+ + Orthophosphate + (S)-2-[5-Amino-1-(5-Phospho-D-Ribosyl)Imidazole-4-Carboxamido]Succinate in the cytosol. Phosphoribosylaminoimidazolesuccinocarboxamide synthase (EC 6.3.2.6), encoded by Paics.
- (S)-2-[5-Amino-1-(5-Phospho-D-Ribosyl)Imidazole-4-Carboxamido]Succinate => Fumarate + 5-Amino-1-(5-Phospho-D-Ribosyl)Imidazole-4-Carboxamide in the cytosol. Adenylosuccinate lyase (EC 4.3.2.2), encoded by Adsl.
- H2O + L-Glutamine + 5-Phospho-Alpha-D-Ribose 1-Diphosphate => L-Glutamate + Diphosphate + 5-Phospho-Beta-D-Ribosylamine in the cytosol. Glutamine phosphoribosyldiphosphate amidotransferase (EC 2.4.2.14), encoded by Ppat.
- ATP + Glycine + 5-Phospho-Beta-D-Ribosylamine => ADP + H+ + Orthophosphate + N1-(5-Phospho-D-Ribosyl)Glycinamide in the cytosol. Phosphoribosylglycinamide synthase (EC 6.3.4.13), encoded by Gart.
- Xanthine + 5-Phospho-Alpha-D-Ribose 1-Diphosphate => Diphosphate + Xanthylic Acid in the cytosol. Xanthine phosphoribosyltransferase (EC 2.4.2.22, 2.4.2.8), no gene assigned.
- GTP + Uridine => H+ + GDP + Uridine-5'-Monophosphate in the cytosol. Uridine kinase (GTP:Uridine) (EC 2.7.1.48), encoded by Uck1 or Uck2 or Uckl1.

Genes: Adsl, Paics, Gart, Atic, Ppat, Pfas, Uck1, Uck2, Uckl1

Subsystem: Purine synthesis